Arnold2014_WT_Cntl_Loopless_Cyclic_D0 (HAHerrmann/FluxSamplingCol0Fum2): sulfur assimilation
Organism: Arabidopsis thaliana
4 reactions and 11 genes.

- Sulfate + ATP => Adenosine 5-phosphosulfate + Diphosphate, Pyrophosphate in the chloroplast. ATP sulfurylase (EC 2.7.7.4), encoded by 4*(APS1 or APS2 or APS3 or APS4). Closed in the default model.
- Adenosine 5-phosphosulfate + 2 Glutathione => Sulfite + Glutathione disulfide + H+, proton + Adenosine 5-phosphate in the chloroplast. APS reductase (EC 1.8.4.9), encoded by APR1 or APR2 or APR3. Closed in the default model.
- H+, proton + Glutathione disulfide + NADPH => 2 Glutathione + NADP+ in the chloroplast. GSSG reductase (EC 1.8.1.7), encoded by 2*(GR). Closed in the default model.
- 3 Reduced ferredoxin + Sulfite + 7 H+, proton => 3 H2O, water + Hydrogen sulfide + 3 Oxidized ferredoxin in the chloroplast. SO3 reductase (EC 1.8.7.1), encoded by SIR. Closed in the default model.